Homologous recombination - Gluconobacter oxydans 621H
KEGG pathway gox03440
Organism: Gluconobacter oxydans 621H (Prokaryotes > Bacteria > Alphaproteobacteria > Gluconobacter)
Derived from the reference map by orthology, which does not show that the pathway is active here.
Class: Genetic Information Processing > Replication and repair

## Genes
GOX1515: Single-stranded-DNA-specific exonuclease RecJ [K07462; EC 3.1.-.-]
GOX0891: Single-strand DNA binding protein [K03111]
GOX0003: DNA replication and repair protein RecF [K03629]
GOX0602: Recombination protein RecR [K06187]
GOX1522: RecA protein [K03553]
GOX1724: DNA polymerase I [K02335; EC 2.7.7.7]
GOX1681: Holliday junction DNA helicase RuvA [K03550]
GOX1682: Holliday junction DNA helicase RuvB [K03551; EC 5.6.2.4]
GOX1680: Crossover junction endodeoxyribonuclease RuvC [K01159; EC 3.1.21.10]
GOX0056: ATP-dependent DNA helicase RecG [K03655; EC 5.6.2.4]
GOX0076: DNA polymerase III alpha subunit [K02337; EC 2.7.7.7]
GOX0002: DNA polymerase III, beta chain [K02338; EC 2.7.7.7]
GOX0604: DNA polymerase III subunit gamma/tau [K02343; EC 2.7.7.7]
GOX0412: DNA polymerase III, delta subunit [K02340; EC 2.7.7.7]
GOX0017: DNA polymerase III delta prime subunit DnaC [K02341; EC 2.7.7.7]
GOX1961: DNA polymerase III, epsilon chain [K02342; EC 2.7.7.7]
GOX0292: DNA polymerase III, chi subunit [K02339; EC 2.7.7.7]
GOX0735: Primosomal replication factor Y, primosomal protein N' [K04066; EC 5.6.2.4]
